2702.94 (emmamglass/Gardnerella_Pangenome): Arginine and proline metabolism
Organism: Gardnerella vaginalis
19 reactions and 16 genes.
The model file names no subsystems; reactions are grouped by the subsystem or pathway that their identifiers have in BiGG, VMH, KEGG or MetaCyc, so a group may be only a fragment of its pathway.
Gene identifiers with a prefix, such as vei:Veis_0353, appear to be sequence matches in KEGG and can belong to other species.

1. 4-Guanidinobutanamide amidohydrolase (rxn38142_c), EC 3.5.1.4
   4-Guanidinobutanamide + H2O => 4-Guanidinobutanoate + NH3  (cytosol)
   Genes: vei:Veis_0353 or lagg:B0E33_10030

2. L-erythro-4-Hydroxyglutamate:2-oxoglutarate aminotransferase (rxn32253_c), EC 2.6.1.1, 2.6.1.23
   (2S,4R)-2-amino-4-hydroxypentanedioate + 2-Oxoglutarate <=> (2R)-2-hydroxy-4-oxopentanedioate + L-Glutamate  (cytosol)
   Genes: bgx:ESN35_09405

3. 2-N-acetyl-L-ornithine:L-glutamate N-acetyltransferase (rxn38121_c), EC 2.3.1.35
   N-Acetylornithine + L-Glutamate <=> Ornithine + N-Acetyl-L-glutamate  (cytosol)
   Genes: bln:Blon_1880

4. L-Ornithine Ammonia-Lyase (Cyclizing; L-Proline-Forming) (rxn00471_c), EC 4.3.1.12
   Ornithine => L-Proline + NH3  (cytosol)
   Genes: car:cauri_1343

5. rxn05776 (rxn05776_c), EC 3.4.11.5
   L-Proline => H2O  (cytosol)
   Genes: rle:pRL100270

6. Proline Racemase (rxn00933_c), EC 5.1.1.4
   L-Proline => D-Proline  (cytosol)
   Genes: hdi:HDIA_0807

7. 1-pyrroline-5-carboxylate reductase (rxn38909_c), EC 1.5.1.2
   NADP + L-Proline <=> 1-Pyrroline-5-carboxylate + NADPH + 2 H+  (cytosol)
   Genes: elim:B2M23_13430

8. 1-pyrroline-5-carboxylate reductase (rxn38910_c), EC 1.5.1.2
   NAD + L-Proline <=> NADH + 2 H+ + 1-Pyrroline-5-carboxylate  (cytosol)
   Genes: elim:B2M23_13430

9. Carbamoyl-phosphate:L-ornithine carbamoyltransferase (rxn28051_c), EC 2.1.3.3
   Ornithine + Carbamoylphosphate => Phosphate + H+ + Citrulline  (cytosol)
   Genes: bgx:ESN35_06985

10. Canavanase (rxn19181_c), EC 3.5.3.1
   H2O + L-Arginine <=> Ornithine + Urea  (cytosol)

11. ACETYLGLUTKIN-RXN (rxn30332_c), EC 2.7.2.8
   ATP + N-Acetyl-L-glutamate <=> ADP + n-acetylglutamyl-phosphate  (cytosol)
   Genes: bbre:B12L_0602

12. N-Acetyl-G-Glutamyl-Phosphate Reductase, Irreversible, Mitochondrial (rxn30339_c), EC 1.2.1.38
   n-acetylglutamyl-phosphate + NADPH + H+ <=> 2-Acetamido-5-oxopentanoate + NADP + Phosphate  (cytosol)
   Genes: bpsc:BBPC_1043

13. 2-N-acetyl-L-ornithine:2-oxoglutarate 5-aminotransferase (rxn30089_c), EC 2.6.1.11
   2-Oxoglutarate + N-Acetylornithine <=> L-Glutamate + 2-Acetamido-5-oxopentanoate  (cytosol)
   Genes: bado:BBMN23_1061

14. Amino-Acid N-Acetyltransferase (rxn33610_c), EC 2.3.1.1
   Acetyl-CoA + L-Glutamate => CoA + H+ + N-Acetyl-L-glutamate  (cytosol)
   Genes: bln:Blon_1880

15. ATP-L-glutamate 5-phosphotransferase (rxn38123_c), EC 2.7.2.11
   ATP + L-Glutamate <=> L-Glutamyl 5-phosphate + ADP  (cytosol)
   Genes: bgx:ESN35_09410

16. Glutamate-5-Semialdehyde Dehydrogenase, Glyoxysome (rxn34567_c), EC 1.2.1.41
   NADPH + H+ + L-Glutamyl 5-phosphate => L-Glutamate5-semialdehyde + NADP + Phosphate  (cytosol)
   Genes: bgx:ESN35_06405

17. Acetyl-Coa:Putrescine N-Acetyltransferase (rxn00855_c), EC 2.3.1.57
   Putrescine + Acetyl-CoA => N-Acetylputrescine + CoA + H+  (cytosol)
   Genes: pms:KNP414_04298 or jpo:G7058_08720

18. HPROa (rxn30397_c), EC 1.5.1.2
   trans-4-Hydroxy-L-proline + NAD <=> 3-Hydroxy-L-1-pyrroline-5-carboxylate + NADH + 2 H+  (cytosol)
   Genes: elim:B2M23_13430

19. L-hydroxyproline dehydrogenase (NADP) (rxn30398_c), EC 1.5.1.2
   NADP + trans-4-Hydroxy-L-proline <=> NADPH + 2 H+ + 3-Hydroxy-L-1-pyrroline-5-carboxylate  (cytosol)
   Genes: elim:B2M23_13430

Genes: vei:Veis_0353, lagg:B0E33_10030, bln:Blon_1880, bgx:ESN35_09405, bpsc:BBPC_1043, car:cauri_1343, bbre:B12L_0602, bgx:ESN35_09410, bgx:ESN35_06405, rle:pRL100270, bgx:ESN35_06985, bado:BBMN23_1061, pms:KNP414_04298, jpo:G7058_08720, hdi:HDIA_0807, elim:B2M23_13430